One subsystem of Rectum.out.p_ctg.gfa.seq.fa.len.circular.fa.122 (ParkinsonLab/ChickenGIT_modeling), a genome-scale metabolic model of an organism or community that the file does not name: 12 reactions and 7 genes.

- Acetyl-CoA + carboxybiotin → Malonyl-CoA + BIOT in the cytosol. Acetyl-CoA carbon-dioxide ligase (EC 2.1.3.15), encoded by Rectum_out_p_ctg_gfa_seq_fa_len_circular_332981_333763 and Rectum_out_p_ctg_gfa_seq_fa_len_circular_333949_334731.
- Malonyl-CoA + ACP → CoA + Malonyl-acyl-carrierprotein- in the cytosol. Malonyl-CoA:[acyl-carrier-protein] S-malonyltransferase (EC 2.3.1.39), encoded by Rectum_out_p_ctg_gfa_seq_fa_len_circular_1064524_1063010 or Rectum_out_p_ctg_gfa_seq_fa_len_circular_326576_327505 or Rectum_out_p_ctg_gfa_seq_fa_len_circular_327623_328285.
- H+ + Octanoyl-ACP + Malonyl-acyl-carrierprotein- → CO2 + 3-oxodecanoyl-acp + ACP in the cytosol. Octanoyl-[acyl-carrier protein]:malonyl-[acyl-carrier-protein] C-acyltransferase (decarboxylating) (EC 2.3.1.179, 2.3.1.41), encoded by Rectum_out_p_ctg_gfa_seq_fa_len_circular_1064524_1063010 or Rectum_out_p_ctg_gfa_seq_fa_len_circular_325554_326378 or Rectum_out_p_ctg_gfa_seq_fa_len_circular_327623_328285 or Rectum_out_p_ctg_gfa_seq_fa_len_circular_328509_329732.
- Acetyl-CoA + ACP ⇌ CoA + Acetyl-ACP in the cytosol. acetyl-CoA:[acyl-carrier-protein] S-acetyltransferase (EC 2.3.1.85, 2.3.1.86), encoded by Rectum_out_p_ctg_gfa_seq_fa_len_circular_1064524_1063010 or Rectum_out_p_ctg_gfa_seq_fa_len_circular_325554_326378 or Rectum_out_p_ctg_gfa_seq_fa_len_circular_327623_328285.
- H+ + Malonyl-acyl-carrierprotein- + Acetyl-ACP → CO2 + Acetoacetyl-ACP + ACP in the cytosol. Acyl-[acyl-carrier-protein]:malonyl-[acyl-carrier-protein] C-acyltransferase (decarboxylating) (EC 2.3.1.179, 2.3.1.41), encoded by Rectum_out_p_ctg_gfa_seq_fa_len_circular_1064524_1063010 or Rectum_out_p_ctg_gfa_seq_fa_len_circular_325554_326378 or Rectum_out_p_ctg_gfa_seq_fa_len_circular_327623_328285 or Rectum_out_p_ctg_gfa_seq_fa_len_circular_328509_329732.
- H+ + Myristoyl-ACP + Malonyl-acyl-carrierprotein- → CO2 + 3-oxohexadecanoyl-acp + ACP in the cytosol. Tetradecanoyl-[acyl-carrier protein]:malonyl-[acyl-carrier-protein] C-acyltransferase (decarboxylating) (EC 2.3.1.179, 2.3.1.41), encoded by Rectum_out_p_ctg_gfa_seq_fa_len_circular_1064524_1063010 or Rectum_out_p_ctg_gfa_seq_fa_len_circular_325554_326378 or Rectum_out_p_ctg_gfa_seq_fa_len_circular_327623_328285 or Rectum_out_p_ctg_gfa_seq_fa_len_circular_328509_329732.
- H+ + Dodecanoyl-ACP + Malonyl-acyl-carrierprotein- → CO2 + 3-oxotetradecanoyl-acp + ACP in the cytosol. dodecanoyl-[acyl-carrier-protein]:malonyl-[acyl-carrier-protein] C-acyltransferase (decarboxylating) (EC 2.3.1.179, 2.3.1.41), encoded by Rectum_out_p_ctg_gfa_seq_fa_len_circular_1064524_1063010 or Rectum_out_p_ctg_gfa_seq_fa_len_circular_325554_326378 or Rectum_out_p_ctg_gfa_seq_fa_len_circular_327623_328285 or Rectum_out_p_ctg_gfa_seq_fa_len_circular_328509_329732.
- H+ + Butyryl-ACP + Malonyl-acyl-carrierprotein- → CO2 + 3-Oxohexanoyl-[acp] + ACP in the cytosol. butyryl-[acyl-carrier protein]:malonyl-[acyl-carrier-protein] C-acyltransferase (decarboxylating) (EC 2.3.1.179, 2.3.1.41), encoded by Rectum_out_p_ctg_gfa_seq_fa_len_circular_1064524_1063010 or Rectum_out_p_ctg_gfa_seq_fa_len_circular_325554_326378 or Rectum_out_p_ctg_gfa_seq_fa_len_circular_327623_328285 or Rectum_out_p_ctg_gfa_seq_fa_len_circular_328509_329732.
- H+ + Decanoyl-ACP + Malonyl-acyl-carrierprotein- → CO2 + 3-oxododecanoyl-acp + ACP in the cytosol. Decanoyl-[acyl-carrier protein]:malonyl-[acyl-carrier-protein] C-acyltransferase (decarboxylating) (EC 2.3.1.179, 2.3.1.41), encoded by Rectum_out_p_ctg_gfa_seq_fa_len_circular_1064524_1063010 or Rectum_out_p_ctg_gfa_seq_fa_len_circular_325554_326378 or Rectum_out_p_ctg_gfa_seq_fa_len_circular_327623_328285 or Rectum_out_p_ctg_gfa_seq_fa_len_circular_328509_329732.
- H+ + Hexanoyl-ACP + Malonyl-acyl-carrierprotein- → CO2 + 3-oxooctanoyl-acp + ACP in the cytosol. hexanoyl-[acyl-carrier protein]:malonyl-[acyl-carrier-protein] C-acyltransferase (decarboxylating) (EC 2.3.1.179, 2.3.1.41), encoded by Rectum_out_p_ctg_gfa_seq_fa_len_circular_1064524_1063010 or Rectum_out_p_ctg_gfa_seq_fa_len_circular_325554_326378 or Rectum_out_p_ctg_gfa_seq_fa_len_circular_327623_328285 or Rectum_out_p_ctg_gfa_seq_fa_len_circular_328509_329732.
- H+ + Acetyl-CoA + Malonyl-acyl-carrierprotein- → CoA + CO2 + Acetoacetyl-ACP in the cytosol. beta-ketoacyl-ACP synthase (2) (EC 2.3.1.180), encoded by Rectum_out_p_ctg_gfa_seq_fa_len_circular_325554_326378.
- Acetyl-CoA + Carboxybiotin-carboxyl-carrier protein → Malonyl-CoA + Holo-[carboxylase] in the cytosol. Acetyl-CoA:carbon-dioxide ligase (ADP-forming) (EC 2.1.3.15), encoded by Rectum_out_p_ctg_gfa_seq_fa_len_circular_332981_333763 and Rectum_out_p_ctg_gfa_seq_fa_len_circular_333949_334731.

Genes: Rectum_out_p_ctg_gfa_seq_fa_len_circular_332981_333763, Rectum_out_p_ctg_gfa_seq_fa_len_circular_333949_334731, Rectum_out_p_ctg_gfa_seq_fa_len_circular_1064524_1063010, Rectum_out_p_ctg_gfa_seq_fa_len_circular_325554_326378, Rectum_out_p_ctg_gfa_seq_fa_len_circular_327623_328285, Rectum_out_p_ctg_gfa_seq_fa_len_circular_328509_329732, Rectum_out_p_ctg_gfa_seq_fa_len_circular_326576_327505

Subsystem: fatty acid biosynthesis initiation I